Carotenoid biosynthesis in an organism or community that the file does not name
Subsystem of AAA028E20 (joshamilton/Hamilton_acI_2017), a genome-scale metabolic model of an organism or community that the file does not name. It holds 3 reactions and 1 gene.
The model file names no subsystems; reactions are grouped by the subsystem or pathway that their identifiers have in BiGG, VMH, KEGG or MetaCyc, so a group may be only a fragment of its pathway.

1. Geranylgeranyl-diphosphate:geranylgeranyl-diphosphate (rxn01489_c), EC 2.5.1.32, 2.5.1.99
   2 Geranylgeranyl diphosphate => Prephytoene diphosphate  (cytosol)
   Genes: AAA028E20_CDS_1124

2. prephytoene diphosphate:geranylgeranyl-diphosphate (rxn05031_c), EC 2.5.1.32
   Prephytoene diphosphate => Phytoene  (cytosol)
   Genes: AAA028E20_CDS_1124

3. prephytoene diphosphate:geranylgeranyl-diphosphate (rxn02945_c), EC 2.5.1.32
   Prephytoene diphosphate => 15-cis-Phytoene  (cytosol)
   Genes: AAA028E20_CDS_1124